A KEGG organism pathway
Organism: Synechocystis sp. PCC 6803 PCC-N (Prokaryotes > Bacteria > Cyanobacteriota > Synechocystis)
Genes are placed on KEGG's reference pathway by orthology. The organism may not use every step.

Reaction sequence 1
1) D-Glucose 1-phosphate => dTDP-glucose. dTTP + D-Glucose 1-phosphate <=> Diphosphate + dTDP-glucose (R02328, EC 2.7.7.24). Catalysed by glucose-1-phosphate thymidylyltransferase: rfbA (SYNPCCN_2251).
2) dTDP-glucose => dTDP-4-oxo-6-deoxy-D-glucose. dTDP-glucose <=> dTDP-4-oxo-6-deoxy-D-glucose + H2O (R06513, EC 4.2.1.46). Catalysed by dTDP-glucose 4,6-dehydratase: rfbB (SYNPCCN_2554).
3) dTDP-4-oxo-6-deoxy-D-glucose <=> dTDP-4-dehydro-beta-L-rhamnose (R06514, EC 5.1.3.13). Catalysed by dTDP-4-dehydrorhamnose 3,5-epimerase: rfbC (SYNPCCN_2017), rfbC (SYNPCCN_0327).
4) dTDP-4-dehydro-beta-L-rhamnose => dTDP-L-rhamnose. dTDP-L-rhamnose + NADP+ <=> dTDP-4-dehydro-beta-L-rhamnose + NADPH + H+ (R02777, EC 1.1.1.133). Catalysed by dTDP-4-dehydrorhamnose reductase: rfbD (SYNPCCN_0045).

The pathway described above: Polyketide sugar unit biosynthesis - Synechocystis sp. PCC 6803 PCC-N
KEGG pathway sys00523
Class: Metabolism > Metabolism of terpenoids and polyketides

Modules complete in this genome
  dTDP-L-Rha biosynthesis, Glc-1P => dTDP-L-Rha (M00793)
